C_reinhardtii_iCre1355_auto (ankueken/network_reduction_by_balanced_complexes): Polyamine metabolism
Organism: an organism or community that the file does not name
4 reactions.
The model file names no subsystems; reactions are grouped by the subsystem or pathway that their identifiers have in BiGG, VMH, KEGG or MetaCyc, so a group may be only a fragment of its pathway.

- Agmatine + H+ + H2O => cbmp + Ammonium in the mitochondrion. Agmatine deiminase, mitochondria (EC 3.5.3.12), no gene assigned.
- cbmp + H+ + H2O => CO2 + Ammonium + Putrescine in the mitochondrion. N-carbamoylputrescine amidase (EC 3.5.1.53), no gene assigned.
- H2O + O2 + Putrescine => 4-Aminobutanal + Hydrogen peroxide + Ammonium in the mitochondrion. Putrescine:oxygen oxidoreductase (EC 1.4.3.10, 1.4.3.22, 1.4.3.6), no gene assigned.
- 4-Aminobutanal + Hydrogen peroxide + Ammonium => H2O + O2 + Putrescine in the mitochondrion. Putrescine:oxygen oxidoreductase (EC 1.4.3.10, 1.4.3.22, 1.4.3.6), no gene assigned.